Fructose and mannose metabolism in Ehrlichia chaffeensis (strain Arkansas)
Subsystem of Path2Models BMID000000141161, a genome-scale metabolic model of Ehrlichia chaffeensis (strain Arkansas). It holds 6 reactions and 3 genes.
The model assigns no subsystems; reactions are grouped by the KEGG pathway of their KEGG reaction, so a group may be only a fragment of its pathway. Arrows are two-way because the pipeline did not curate directions.

1. D-fructose-1,6-bisphosphate D-glyceraldehyde-3-phosphate-lyase (glycerone-phosphate-forming), EC 4.1.2.13
   D-fructofuranose 1,6-bisphosphate(4-) <-> D-glyceraldehyde 3-phosphate + glycerone phosphate  (intracellular)
   Genes: ECH_0097

2. D-glyceraldehyde-3-phosphate aldose-ketose-isomerase, EC 5.3.1.1
   glycerone phosphate <-> D-glyceraldehyde 3-phosphate  (intracellular)
   Genes: ECH_0646

3. D-Fructose 1-phosphate D-glyceraldehyde-3-phosphate-lyase, EC 4.1.2.13
   D-glyceraldehyde + glycerone phosphate <-> D-fructofuranose 1-phosphate(2-)  (intracellular)
   Genes: ECH_0097

4. D-Fructose-1,6-bisphosphate 1-phosphohydrolase, EC 3.1.3.11
   H2O + D-fructofuranose 1,6-bisphosphate(4-) <-> beta-D-fructofuranose 6-phosphate(2-) + phosphate  (intracellular)
   Genes: ECH_0356

5. ATP:D-fructose-6-phosphate 1-phosphotransferase, EC 2.7.1.11
   H(+) + D-fructofuranose 1,6-bisphosphate(4-) + ADP <-> ATP + beta-D-fructofuranose 6-phosphate(2-)  (intracellular)
   Genes: ECH_0356

6. diphosphate:D-fructose-6-phosphate 1-phosphotransferase, EC 2.7.1.90
   H(+) + D-fructofuranose 1,6-bisphosphate(4-) + phosphate <-> diphosphate(3-) + beta-D-fructofuranose 6-phosphate(2-)  (intracellular)
   Genes: ECH_0356